Reactions with no subsystem in Saccharomyces cerevisiae S288C (part 4 of 12)
Subsystem of yeast_7_00_cobra_with_groups (cnapy-org/metabolic-pathway-maps), a genome-scale metabolic model of Saccharomyces cerevisiae S288C. It holds 2210 reactions and 661 genes.

643. MLCL (1-16:1, 2-16:1, 4-16:1):PC (1-16:0, 2-18:1) acyltransferase, mitochondrial membrane (r_2736)
   monolysocardiolipin (1-16:1, 2-16:1, 4-16:1) + phosphatidylcholine (1-16:0, 2-18:1) <=> cardiolipin (1-16:1, 2-16:1, 3-18:1, 4-16:1) + 1-acylglycerophosphocholine (16:0)  (mitochondrial membrane)
   Genes: TAZ1

644. MLCL (2-16:1, 3-18:1, 4-16:1):PC (1-16:1, 2-16:1) acyltransferase, mitochondrial membrane (r_2645)
   phosphatidylcholine (1-16:1, 2-16:1) + monolysocardiolipin (2-16:1, 3-18:1, 4-16:1) <=> cardiolipin (1-16:1, 2-16:1, 3-18:1, 4-16:1) + 1-acylglycerophosphocholine (16:1)  (mitochondrial membrane)
   Genes: TAZ1

645. MLCL (1-16:1, 2-16:1, 4-16:1):PC (1-18:1, 2-18:1) acyltransferase, mitochondrial membrane (r_2739)
   monolysocardiolipin (1-16:1, 2-16:1, 4-16:1) + phosphatidylcholine (1-18:1, 2-18:1) <=> cardiolipin (1-16:1, 2-16:1, 3-18:1, 4-16:1) + 1-acylglycerophosphocholine (18:1)  (mitochondrial membrane)
   Genes: TAZ1

646. MLCL (1-16:1, 2-16:1, 4-16:1):PC (1-18:0, 2-18:1) acyltransferase, mitochondrial membrane (r_2738)
   phosphatidylcholine (1-18:0, 2-18:1) + monolysocardiolipin (1-16:1, 2-16:1, 4-16:1) <=> cardiolipin (1-16:1, 2-16:1, 3-18:1, 4-16:1) + 1-acylglycerophosphocholine (18:0)  (mitochondrial membrane)
   Genes: TAZ1

647. lysoPC acyltransferase (1-18:0, 2-16:1), mitochondrial membrane (r_2816)
   palmitoleoyl-CoA + 1-acylglycerophosphocholine (18:0) => coenzyme A + phosphatidylcholine (1-18:0, 2-16:1)  (mitochondrial membrane)

648. MLCL (1-16:1, 2-18:1, 4-18:1):PC (1-18:0, 2-16:1) acyltransferase, mitochondrial membrane (r_2806)
   monolysocardiolipin (1-16:1, 2-18:1, 4-18:1) + phosphatidylcholine (1-18:0, 2-16:1) <=> cardiolipin (1-16:1, 2-18:1, 3-16:1, 4-18:1) + 1-acylglycerophosphocholine (18:0)  (mitochondrial membrane)
   Genes: TAZ1

649. MLCL (1-16:1, 2-18:1, 4-18:1):PC (1-16:1, 2-16:1) acyltransferase, mitochondrial membrane (r_2805)
   phosphatidylcholine (1-16:1, 2-16:1) + monolysocardiolipin (1-16:1, 2-18:1, 4-18:1) <=> cardiolipin (1-16:1, 2-18:1, 3-16:1, 4-18:1) + 1-acylglycerophosphocholine (16:1)  (mitochondrial membrane)
   Genes: TAZ1

650. MLCL (1-16:1, 2-18:1, 4-18:1):PC (1-16:0, 2-16:1) acyltransferase, mitochondrial membrane (r_2804)
   monolysocardiolipin (1-16:1, 2-18:1, 4-18:1) + phosphatidylcholine (1-16:0, 2-16:1) <=> cardiolipin (1-16:1, 2-18:1, 3-16:1, 4-18:1) + 1-acylglycerophosphocholine (16:0)  (mitochondrial membrane)
   Genes: TAZ1

651. MLCL (1-16:1, 2-18:1, 4-18:1):PC (1-18:1, 2-16:1) acyltransferase, mitochondrial membrane (r_2807)
   phosphatidylcholine (1-18:1, 2-16:1) + monolysocardiolipin (1-16:1, 2-18:1, 4-18:1) <=> cardiolipin (1-16:1, 2-18:1, 3-16:1, 4-18:1) + 1-acylglycerophosphocholine (18:1)  (mitochondrial membrane)
   Genes: TAZ1

652. MLCL (2-18:1, 3-16:1, 4-18:1):PC (1-16:0, 2-16:1) acyltransferase, mitochondrial membrane (r_2708)
   monolysocardiolipin (2-18:1, 3-16:1, 4-18:1) + phosphatidylcholine (1-16:0, 2-16:1) <=> cardiolipin (1-16:1, 2-18:1, 3-16:1, 4-18:1) + 1-acylglycerophosphocholine (16:0)  (mitochondrial membrane)
   Genes: TAZ1

653. MLCL (2-18:1, 3-16:1, 4-18:1):PC (1-16:1, 2-16:1) acyltransferase, mitochondrial membrane (r_2709)
   phosphatidylcholine (1-16:1, 2-16:1) + monolysocardiolipin (2-18:1, 3-16:1, 4-18:1) <=> cardiolipin (1-16:1, 2-18:1, 3-16:1, 4-18:1) + 1-acylglycerophosphocholine (16:1)  (mitochondrial membrane)
   Genes: TAZ1

654. MLCL (2-18:1, 3-16:1, 4-18:1):PC (1-18:1, 2-16:1) acyltransferase, mitochondrial membrane (r_2711)
   phosphatidylcholine (1-18:1, 2-16:1) + monolysocardiolipin (2-18:1, 3-16:1, 4-18:1) <=> cardiolipin (1-16:1, 2-18:1, 3-16:1, 4-18:1) + 1-acylglycerophosphocholine (18:1)  (mitochondrial membrane)
   Genes: TAZ1

655. MLCL (2-18:1, 3-16:1, 4-18:1):PC (1-18:0, 2-16:1) acyltransferase, mitochondrial membrane (r_2710)
   monolysocardiolipin (2-18:1, 3-16:1, 4-18:1) + phosphatidylcholine (1-18:0, 2-16:1) <=> cardiolipin (1-16:1, 2-18:1, 3-16:1, 4-18:1) + 1-acylglycerophosphocholine (18:0)  (mitochondrial membrane)
   Genes: TAZ1

656. lysoPC acyltransferase (1-18:0, 2-18:1), mitochondrial membrane (r_2817)
   oleoyl-CoA + 1-acylglycerophosphocholine (18:0) => phosphatidylcholine (1-18:0, 2-18:1) + coenzyme A  (mitochondrial membrane)

657. MLCL (1-16:1, 2-18:1, 4-18:1):PC (1-18:0, 2-18:1) acyltransferase, mitochondrial membrane (r_2810)
   phosphatidylcholine (1-18:0, 2-18:1) + monolysocardiolipin (1-16:1, 2-18:1, 4-18:1) <=> cardiolipin (1-16:1, 2-18:1, 3-18:1, 4-18:1) + 1-acylglycerophosphocholine (18:0)  (mitochondrial membrane)
   Genes: TAZ1

658. MLCL (1-16:0, 2-16:1, 4-16:1):PC (1-18:0, 2-18:1) acyltransferase, mitochondrial membrane (r_2722)
   phosphatidylcholine (1-18:0, 2-18:1) + monolysocardiolipin (1-16:0, 2-16:1, 4-16:1) <=> cardiolipin (1-16:0, 2-16:1, 3-18:1, 4-16:1) + 1-acylglycerophosphocholine (18:0)  (mitochondrial membrane)
   Genes: TAZ1

659. MLCL (1-16:0, 2-16:1, 4-16:1):PC (1-16:0, 2-18:1) acyltransferase, mitochondrial membrane (r_2720)
   phosphatidylcholine (1-16:0, 2-18:1) + monolysocardiolipin (1-16:0, 2-16:1, 4-16:1) <=> cardiolipin (1-16:0, 2-16:1, 3-18:1, 4-16:1) + 1-acylglycerophosphocholine (16:0)  (mitochondrial membrane)
   Genes: TAZ1

660. MLCL (1-16:0, 2-16:1, 4-16:1):PC (1-18:1, 2-18:1) acyltransferase, mitochondrial membrane (r_2723)
   phosphatidylcholine (1-18:1, 2-18:1) + monolysocardiolipin (1-16:0, 2-16:1, 4-16:1) <=> 1-acylglycerophosphocholine (18:1) + cardiolipin (1-16:0, 2-16:1, 3-18:1, 4-16:1)  (mitochondrial membrane)
   Genes: TAZ1

661. MLCL (1-16:0, 2-16:1, 4-16:1):PC (1-16:1, 2-18:1) acyltransferase, mitochondrial membrane (r_2721)
   monolysocardiolipin (1-16:0, 2-16:1, 4-16:1) + phosphatidylcholine (1-16:1, 2-18:1) <=> cardiolipin (1-16:0, 2-16:1, 3-18:1, 4-16:1) + 1-acylglycerophosphocholine (16:1)  (mitochondrial membrane)
   Genes: TAZ1

662. CL (1-16:0, 2-16:1, 3-18:1, 4-16:1) phospholipase (1-position), mitochondrial membrane (r_2587)
   cardiolipin (1-16:0, 2-16:1, 3-18:1, 4-16:1) + H2O => H+ + palmitate + monolysocardiolipin (2-16:1, 3-18:1, 4-16:1)  (mitochondrial membrane)
   Genes: CLD1

663. MLCL (2-16:1, 3-18:1, 4-16:1):PC (1-16:1, 2-18:1) acyltransferase, mitochondrial membrane (r_2649)
   phosphatidylcholine (1-16:1, 2-18:1) + monolysocardiolipin (2-16:1, 3-18:1, 4-16:1) <=> cardiolipin (1-18:1, 2-16:1, 3-18:1, 4-16:1) + 1-acylglycerophosphocholine (16:1)  (mitochondrial membrane)
   Genes: TAZ1

664. MLCL (2-16:1, 3-18:1, 4-16:1):PC (1-16:0, 2-18:1) acyltransferase, mitochondrial membrane (r_2648)
   phosphatidylcholine (1-16:0, 2-18:1) + monolysocardiolipin (2-16:1, 3-18:1, 4-16:1) <=> cardiolipin (1-18:1, 2-16:1, 3-18:1, 4-16:1) + 1-acylglycerophosphocholine (16:0)  (mitochondrial membrane)
   Genes: TAZ1

665. MLCL (1-18:1, 2-16:1, 4-16:1):PC (1-18:1, 2-18:1) acyltransferase, mitochondrial membrane (r_2771)
   monolysocardiolipin (1-18:1, 2-16:1, 4-16:1) + phosphatidylcholine (1-18:1, 2-18:1) <=> 1-acylglycerophosphocholine (18:1) + cardiolipin (1-18:1, 2-16:1, 3-18:1, 4-16:1)  (mitochondrial membrane)
   Genes: TAZ1

666. MLCL (2-16:1, 3-18:1, 4-16:1):PC (1-18:1, 2-18:1) acyltransferase, mitochondrial membrane (r_2651)
   phosphatidylcholine (1-18:1, 2-18:1) + monolysocardiolipin (2-16:1, 3-18:1, 4-16:1) <=> 1-acylglycerophosphocholine (18:1) + cardiolipin (1-18:1, 2-16:1, 3-18:1, 4-16:1)  (mitochondrial membrane)
   Genes: TAZ1

667. MLCL (2-16:1, 3-18:1, 4-16:1):PC (1-18:0, 2-18:1) acyltransferase, mitochondrial membrane (r_2650)
   phosphatidylcholine (1-18:0, 2-18:1) + monolysocardiolipin (2-16:1, 3-18:1, 4-16:1) <=> cardiolipin (1-18:1, 2-16:1, 3-18:1, 4-16:1) + 1-acylglycerophosphocholine (18:0)  (mitochondrial membrane)
   Genes: TAZ1

668. MLCL (1-18:1, 2-16:1, 4-16:1):PC (1-16:0, 2-18:1) acyltransferase, mitochondrial membrane (r_2768)
   monolysocardiolipin (1-18:1, 2-16:1, 4-16:1) + phosphatidylcholine (1-16:0, 2-18:1) <=> cardiolipin (1-18:1, 2-16:1, 3-18:1, 4-16:1) + 1-acylglycerophosphocholine (16:0)  (mitochondrial membrane)
   Genes: TAZ1

669. MLCL (1-18:1, 2-16:1, 4-16:1):PC (1-16:1, 2-18:1) acyltransferase, mitochondrial membrane (r_2769)
   monolysocardiolipin (1-18:1, 2-16:1, 4-16:1) + phosphatidylcholine (1-16:1, 2-18:1) <=> cardiolipin (1-18:1, 2-16:1, 3-18:1, 4-16:1) + 1-acylglycerophosphocholine (16:1)  (mitochondrial membrane)
   Genes: TAZ1

670. MLCL (1-18:1, 2-16:1, 4-16:1):PC (1-18:0, 2-18:1) acyltransferase, mitochondrial membrane (r_2770)
   monolysocardiolipin (1-18:1, 2-16:1, 4-16:1) + phosphatidylcholine (1-18:0, 2-18:1) <=> 1-acylglycerophosphocholine (18:0) + cardiolipin (1-18:1, 2-16:1, 3-18:1, 4-16:1)  (mitochondrial membrane)
   Genes: TAZ1

671. MLCL (2-16:1, 3-18:0, 4-16:1):PC (1-18:0, 2-18:1) acyltransferase, mitochondrial membrane (r_2642)
   phosphatidylcholine (1-18:0, 2-18:1) + monolysocardiolipin (2-16:1, 3-18:0, 4-16:1) <=> 1-acylglycerophosphocholine (18:0) + cardiolipin (1-18:1, 2-16:1, 3-18:0, 4-16:1)  (mitochondrial membrane)
   Genes: TAZ1

672. MLCL (2-16:1, 3-18:0, 4-16:1):PC (1-18:1, 2-18:1) acyltransferase, mitochondrial membrane (r_2643)
   monolysocardiolipin (2-16:1, 3-18:0, 4-16:1) + phosphatidylcholine (1-18:1, 2-18:1) <=> cardiolipin (1-18:1, 2-16:1, 3-18:0, 4-16:1) + 1-acylglycerophosphocholine (18:1)  (mitochondrial membrane)
   Genes: TAZ1

673. MLCL (2-16:1, 3-18:0, 4-16:1):PC (1-16:1, 2-18:1) acyltransferase, mitochondrial membrane (r_2641)
   monolysocardiolipin (2-16:1, 3-18:0, 4-16:1) + phosphatidylcholine (1-16:1, 2-18:1) <=> cardiolipin (1-18:1, 2-16:1, 3-18:0, 4-16:1) + 1-acylglycerophosphocholine (16:1)  (mitochondrial membrane)
   Genes: TAZ1

674. MLCL (2-16:1, 3-18:0, 4-16:1):PC (1-16:0, 2-18:1) acyltransferase, mitochondrial membrane (r_2640)
   monolysocardiolipin (2-16:1, 3-18:0, 4-16:1) + phosphatidylcholine (1-16:0, 2-18:1) <=> cardiolipin (1-18:1, 2-16:1, 3-18:0, 4-16:1) + 1-acylglycerophosphocholine (16:0)  (mitochondrial membrane)
   Genes: TAZ1

675. CL (1-18:1, 2-16:1, 3-18:0, 4-16:1) phospholipase (3-position), mitochondrial membrane (r_2612)
   cardiolipin (1-18:1, 2-16:1, 3-18:0, 4-16:1) + H2O => monolysocardiolipin (1-18:1, 2-16:1, 4-16:1) + H+ + stearate  (mitochondrial membrane)
   Genes: CLD1

676. MLCL (1-18:1, 2-16:1, 4-16:1):PC (1-18:1, 2-16:1) acyltransferase, mitochondrial membrane (r_2767)
   monolysocardiolipin (1-18:1, 2-16:1, 4-16:1) + phosphatidylcholine (1-18:1, 2-16:1) <=> 1-acylglycerophosphocholine (18:1) + cardiolipin (1-18:1, 2-16:1, 3-16:1, 4-16:1)  (mitochondrial membrane)
   Genes: TAZ1

677. MLCL (2-16:1, 3-16:1, 4-16:1):PC (1-16:0, 2-18:1) acyltransferase, mitochondrial membrane (r_2632)
   monolysocardiolipin (2-16:1, 3-16:1, 4-16:1) + phosphatidylcholine (1-16:0, 2-18:1) <=> cardiolipin (1-18:1, 2-16:1, 3-16:1, 4-16:1) + 1-acylglycerophosphocholine (16:0)  (mitochondrial membrane)
   Genes: TAZ1

678. MLCL (2-16:1, 3-16:1, 4-16:1):PC (1-18:0, 2-18:1) acyltransferase, mitochondrial membrane (r_2634)
   monolysocardiolipin (2-16:1, 3-16:1, 4-16:1) + phosphatidylcholine (1-18:0, 2-18:1) <=> cardiolipin (1-18:1, 2-16:1, 3-16:1, 4-16:1) + 1-acylglycerophosphocholine (18:0)  (mitochondrial membrane)
   Genes: TAZ1

679. MLCL (2-16:1, 3-16:1, 4-16:1):PC (1-18:1, 2-18:1) acyltransferase, mitochondrial membrane (r_2635)
   monolysocardiolipin (2-16:1, 3-16:1, 4-16:1) + phosphatidylcholine (1-18:1, 2-18:1) <=> 1-acylglycerophosphocholine (18:1) + cardiolipin (1-18:1, 2-16:1, 3-16:1, 4-16:1)  (mitochondrial membrane)
   Genes: TAZ1

680. MLCL (2-16:1, 3-16:1, 4-16:1):PC (1-16:1, 2-18:1) acyltransferase, mitochondrial membrane (r_2633)
   monolysocardiolipin (2-16:1, 3-16:1, 4-16:1) + phosphatidylcholine (1-16:1, 2-18:1) <=> 1-acylglycerophosphocholine (16:1) + cardiolipin (1-18:1, 2-16:1, 3-16:1, 4-16:1)  (mitochondrial membrane)
   Genes: TAZ1

681. MLCL (1-18:1, 2-16:1, 4-16:1):PC (1-16:0, 2-16:1) acyltransferase, mitochondrial membrane (r_2764)
   monolysocardiolipin (1-18:1, 2-16:1, 4-16:1) + phosphatidylcholine (1-16:0, 2-16:1) <=> cardiolipin (1-18:1, 2-16:1, 3-16:1, 4-16:1) + 1-acylglycerophosphocholine (16:0)  (mitochondrial membrane)
   Genes: TAZ1

682. MLCL (1-18:1, 2-16:1, 4-16:1):PC (1-16:1, 2-16:1) acyltransferase, mitochondrial membrane (r_2765)
   monolysocardiolipin (1-18:1, 2-16:1, 4-16:1) + phosphatidylcholine (1-16:1, 2-16:1) <=> cardiolipin (1-18:1, 2-16:1, 3-16:1, 4-16:1) + 1-acylglycerophosphocholine (16:1)  (mitochondrial membrane)
   Genes: TAZ1

683. MLCL (1-18:1, 2-16:1, 4-16:1):PC (1-18:0, 2-16:1) acyltransferase, mitochondrial membrane (r_2766)
   monolysocardiolipin (1-18:1, 2-16:1, 4-16:1) + phosphatidylcholine (1-18:0, 2-16:1) <=> cardiolipin (1-18:1, 2-16:1, 3-16:1, 4-16:1) + 1-acylglycerophosphocholine (18:0)  (mitochondrial membrane)
   Genes: TAZ1

684. MLCL (1-16:1, 2-18:1, 4-16:1):PC (1-18:0, 2-18:1) acyltransferase, mitochondrial membrane (r_2802)
   phosphatidylcholine (1-18:0, 2-18:1) + monolysocardiolipin (1-16:1, 2-18:1, 4-16:1) <=> cardiolipin (1-16:1, 2-18:1, 3-18:1, 4-16:1) + 1-acylglycerophosphocholine (18:0)  (mitochondrial membrane)
   Genes: TAZ1

685. MLCL (1-16:1, 2-18:1, 4-16:1):PC (1-16:1, 2-18:1) acyltransferase, mitochondrial membrane (r_2801)
   phosphatidylcholine (1-16:1, 2-18:1) + monolysocardiolipin (1-16:1, 2-18:1, 4-16:1) <=> 1-acylglycerophosphocholine (16:1) + cardiolipin (1-16:1, 2-18:1, 3-18:1, 4-16:1)  (mitochondrial membrane)
   Genes: TAZ1

686. MLCL (1-16:1, 2-18:1, 4-16:1):PC (1-16:0, 2-18:1) acyltransferase, mitochondrial membrane (r_2800)
   phosphatidylcholine (1-16:0, 2-18:1) + monolysocardiolipin (1-16:1, 2-18:1, 4-16:1) <=> cardiolipin (1-16:1, 2-18:1, 3-18:1, 4-16:1) + 1-acylglycerophosphocholine (16:0)  (mitochondrial membrane)
   Genes: TAZ1

687. MLCL (1-16:1, 2-18:1, 4-16:1):PC (1-18:1, 2-18:1) acyltransferase, mitochondrial membrane (r_2803)
   phosphatidylcholine (1-18:1, 2-18:1) + monolysocardiolipin (1-16:1, 2-18:1, 4-16:1) <=> 1-acylglycerophosphocholine (18:1) + cardiolipin (1-16:1, 2-18:1, 3-18:1, 4-16:1)  (mitochondrial membrane)
   Genes: TAZ1

688. MLCL (2-18:1, 3-18:1, 4-16:1):PC (1-18:0, 2-16:1) acyltransferase, mitochondrial membrane (r_2694)
   phosphatidylcholine (1-18:0, 2-16:1) + monolysocardiolipin (2-18:1, 3-18:1, 4-16:1) <=> cardiolipin (1-16:1, 2-18:1, 3-18:1, 4-16:1) + 1-acylglycerophosphocholine (18:0)  (mitochondrial membrane)
   Genes: TAZ1

689. MLCL (2-18:1, 3-18:1, 4-16:1):PC (1-18:1, 2-16:1) acyltransferase, mitochondrial membrane (r_2695)
   phosphatidylcholine (1-18:1, 2-16:1) + monolysocardiolipin (2-18:1, 3-18:1, 4-16:1) <=> cardiolipin (1-16:1, 2-18:1, 3-18:1, 4-16:1) + 1-acylglycerophosphocholine (18:1)  (mitochondrial membrane)
   Genes: TAZ1

690. MLCL (2-18:1, 3-18:1, 4-16:1):PC (1-16:0, 2-16:1) acyltransferase, mitochondrial membrane (r_2692)
   phosphatidylcholine (1-16:0, 2-16:1) + monolysocardiolipin (2-18:1, 3-18:1, 4-16:1) <=> cardiolipin (1-16:1, 2-18:1, 3-18:1, 4-16:1) + 1-acylglycerophosphocholine (16:0)  (mitochondrial membrane)
   Genes: TAZ1

691. MLCL (2-18:1, 3-18:1, 4-16:1):PC (1-16:1, 2-16:1) acyltransferase, mitochondrial membrane (r_2693)
   phosphatidylcholine (1-16:1, 2-16:1) + monolysocardiolipin (2-18:1, 3-18:1, 4-16:1) <=> 1-acylglycerophosphocholine (16:1) + cardiolipin (1-16:1, 2-18:1, 3-18:1, 4-16:1)  (mitochondrial membrane)
   Genes: TAZ1

692. lysoPC acyltransferase (1-16:1, 2-18:1), mitochondrial membrane (r_2815)
   1-acylglycerophosphocholine (16:1) + oleoyl-CoA => phosphatidylcholine (1-16:1, 2-18:1) + coenzyme A  (mitochondrial membrane)

693. MLCL (1-16:0, 2-16:1, 4-18:1):PC (1-16:1, 2-18:1) acyltransferase, mitochondrial membrane (r_2729)
   monolysocardiolipin (1-16:0, 2-16:1, 4-18:1) + phosphatidylcholine (1-16:1, 2-18:1) <=> 1-acylglycerophosphocholine (16:1) + cardiolipin (1-16:0, 2-16:1, 3-18:1, 4-18:1)  (mitochondrial membrane)
   Genes: TAZ1

694. MLCL (1-16:1, 2-18:1, 4-18:1):PC (1-16:1, 2-18:1) acyltransferase, mitochondrial membrane (r_2809)
   phosphatidylcholine (1-16:1, 2-18:1) + monolysocardiolipin (1-16:1, 2-18:1, 4-18:1) <=> 1-acylglycerophosphocholine (16:1) + cardiolipin (1-16:1, 2-18:1, 3-18:1, 4-18:1)  (mitochondrial membrane)
   Genes: TAZ1

695. MLCL (2-18:1, 3-18:1, 4-16:1):PC (1-16:1, 2-18:1) acyltransferase, mitochondrial membrane (r_2697)
   phosphatidylcholine (1-16:1, 2-18:1) + monolysocardiolipin (2-18:1, 3-18:1, 4-16:1) <=> 1-acylglycerophosphocholine (16:1) + cardiolipin (1-18:1, 2-18:1, 3-18:1, 4-16:1)  (mitochondrial membrane)
   Genes: TAZ1

696. MLCL (2-18:1, 3-16:1, 4-16:1):PC (1-16:1, 2-16:1) acyltransferase, mitochondrial membrane (r_2677)
   phosphatidylcholine (1-16:1, 2-16:1) + monolysocardiolipin (2-18:1, 3-16:1, 4-16:1) <=> 1-acylglycerophosphocholine (16:1) + cardiolipin (1-16:1, 2-18:1, 3-16:1, 4-16:1)  (mitochondrial membrane)
   Genes: TAZ1

697. MLCL (2-18:1, 3-16:1, 4-16:1):PC (1-16:0, 2-16:1) acyltransferase, mitochondrial membrane (r_2676)
   monolysocardiolipin (2-18:1, 3-16:1, 4-16:1) + phosphatidylcholine (1-16:0, 2-16:1) <=> cardiolipin (1-16:1, 2-18:1, 3-16:1, 4-16:1) + 1-acylglycerophosphocholine (16:0)  (mitochondrial membrane)
   Genes: TAZ1

698. MLCL (2-18:1, 3-16:1, 4-16:1):PC (1-18:0, 2-16:1) acyltransferase, mitochondrial membrane (r_2678)
   monolysocardiolipin (2-18:1, 3-16:1, 4-16:1) + phosphatidylcholine (1-18:0, 2-16:1) <=> cardiolipin (1-16:1, 2-18:1, 3-16:1, 4-16:1) + 1-acylglycerophosphocholine (18:0)  (mitochondrial membrane)
   Genes: TAZ1

699. MLCL (2-18:1, 3-16:1, 4-16:1):PC (1-18:1, 2-16:1) acyltransferase, mitochondrial membrane (r_2679)
   monolysocardiolipin (2-18:1, 3-16:1, 4-16:1) + phosphatidylcholine (1-18:1, 2-16:1) <=> cardiolipin (1-16:1, 2-18:1, 3-16:1, 4-16:1) + 1-acylglycerophosphocholine (18:1)  (mitochondrial membrane)
   Genes: TAZ1

700. MLCL (1-16:1, 2-18:1, 4-16:1):PC (1-16:1, 2-16:1) acyltransferase, mitochondrial membrane (r_2797)
   phosphatidylcholine (1-16:1, 2-16:1) + monolysocardiolipin (1-16:1, 2-18:1, 4-16:1) <=> 1-acylglycerophosphocholine (16:1) + cardiolipin (1-16:1, 2-18:1, 3-16:1, 4-16:1)  (mitochondrial membrane)
   Genes: TAZ1

701. MLCL (1-16:1, 2-18:1, 4-16:1):PC (1-16:0, 2-16:1) acyltransferase, mitochondrial membrane (r_2796)
   monolysocardiolipin (1-16:1, 2-18:1, 4-16:1) + phosphatidylcholine (1-16:0, 2-16:1) <=> cardiolipin (1-16:1, 2-18:1, 3-16:1, 4-16:1) + 1-acylglycerophosphocholine (16:0)  (mitochondrial membrane)
   Genes: TAZ1

702. MLCL (1-16:1, 2-18:1, 4-16:1):PC (1-18:1, 2-16:1) acyltransferase, mitochondrial membrane (r_2799)
   phosphatidylcholine (1-18:1, 2-16:1) + monolysocardiolipin (1-16:1, 2-18:1, 4-16:1) <=> cardiolipin (1-16:1, 2-18:1, 3-16:1, 4-16:1) + 1-acylglycerophosphocholine (18:1)  (mitochondrial membrane)
   Genes: TAZ1

703. MLCL (1-16:1, 2-18:1, 4-16:1):PC (1-18:0, 2-16:1) acyltransferase, mitochondrial membrane (r_2798)
   monolysocardiolipin (1-16:1, 2-18:1, 4-16:1) + phosphatidylcholine (1-18:0, 2-16:1) <=> cardiolipin (1-16:1, 2-18:1, 3-16:1, 4-16:1) + 1-acylglycerophosphocholine (18:0)  (mitochondrial membrane)
   Genes: TAZ1

704. MLCL (1-16:0, 2-16:1, 4-18:1):PC (1-18:0, 2-18:1) acyltransferase, mitochondrial membrane (r_2730)
   phosphatidylcholine (1-18:0, 2-18:1) + monolysocardiolipin (1-16:0, 2-16:1, 4-18:1) <=> cardiolipin (1-16:0, 2-16:1, 3-18:1, 4-18:1) + 1-acylglycerophosphocholine (18:0)  (mitochondrial membrane)
   Genes: TAZ1

705. MLCL (1-18:0, 2-16:1, 4-16:1):PC (1-18:0, 2-18:1) acyltransferase, mitochondrial membrane (r_2754)
   phosphatidylcholine (1-18:0, 2-18:1) + monolysocardiolipin (1-18:0, 2-16:1, 4-16:1) <=> cardiolipin (1-18:0, 2-16:1, 3-18:1, 4-16:1) + 1-acylglycerophosphocholine (18:0)  (mitochondrial membrane)
   Genes: TAZ1

706. MLCL (1-18:0, 2-16:1, 4-16:1):PC (1-18:1, 2-18:1) acyltransferase, mitochondrial membrane (r_2755)
   phosphatidylcholine (1-18:1, 2-18:1) + monolysocardiolipin (1-18:0, 2-16:1, 4-16:1) <=> cardiolipin (1-18:0, 2-16:1, 3-18:1, 4-16:1) + 1-acylglycerophosphocholine (18:1)  (mitochondrial membrane)
   Genes: TAZ1

707. CL (1-18:0, 2-16:1, 3-18:1, 4-16:1) phospholipase (1-position), mitochondrial membrane (r_2593)
   cardiolipin (1-18:0, 2-16:1, 3-18:1, 4-16:1) + H2O => H+ + monolysocardiolipin (2-16:1, 3-18:1, 4-16:1) + stearate  (mitochondrial membrane)
   Genes: CLD1

708. MLCL (1-18:0, 2-16:1, 4-16:1):PC (1-16:1, 2-18:1) acyltransferase, mitochondrial membrane (r_2753)
   phosphatidylcholine (1-16:1, 2-18:1) + monolysocardiolipin (1-18:0, 2-16:1, 4-16:1) <=> 1-acylglycerophosphocholine (16:1) + cardiolipin (1-18:0, 2-16:1, 3-18:1, 4-16:1)  (mitochondrial membrane)
   Genes: TAZ1

709. MLCL (1-18:0, 2-16:1, 4-16:1):PC (1-16:0, 2-18:1) acyltransferase, mitochondrial membrane (r_2752)
   phosphatidylcholine (1-16:0, 2-18:1) + monolysocardiolipin (1-18:0, 2-16:1, 4-16:1) <=> 1-acylglycerophosphocholine (16:0) + cardiolipin (1-18:0, 2-16:1, 3-18:1, 4-16:1)  (mitochondrial membrane)
   Genes: TAZ1

710. lysoPC acyltransferase (1-16:0, 2-18:1), mitochondrial membrane (r_2813)
   oleoyl-CoA + 1-acylglycerophosphocholine (16:0) => coenzyme A + phosphatidylcholine (1-16:0, 2-18:1)  (mitochondrial membrane)

711. MLCL (1-16:0, 2-16:1, 4-18:1):PC (1-16:0, 2-18:1) acyltransferase, mitochondrial membrane (r_2728)
   monolysocardiolipin (1-16:0, 2-16:1, 4-18:1) + phosphatidylcholine (1-16:0, 2-18:1) <=> cardiolipin (1-16:0, 2-16:1, 3-18:1, 4-18:1) + 1-acylglycerophosphocholine (16:0)  (mitochondrial membrane)
   Genes: TAZ1

712. MLCL (2-18:1, 3-18:1, 4-16:1):PC (1-16:0, 2-18:1) acyltransferase, mitochondrial membrane (r_2696)
   phosphatidylcholine (1-16:0, 2-18:1) + monolysocardiolipin (2-18:1, 3-18:1, 4-16:1) <=> cardiolipin (1-18:1, 2-18:1, 3-18:1, 4-16:1) + 1-acylglycerophosphocholine (16:0)  (mitochondrial membrane)
   Genes: TAZ1

713. MLCL (1-18:0, 2-16:1, 4-16:1):PC (1-16:0, 2-16:1) acyltransferase, mitochondrial membrane (r_2748)
   phosphatidylcholine (1-16:0, 2-16:1) + monolysocardiolipin (1-18:0, 2-16:1, 4-16:1) <=> 1-acylglycerophosphocholine (16:0) + cardiolipin (1-18:0, 2-16:1, 3-16:1, 4-16:1)  (mitochondrial membrane)
   Genes: TAZ1

714. CL (1-18:0, 2-16:1, 3-16:1, 4-16:1) phospholipase (1-position), mitochondrial membrane (r_2591)
   H2O + cardiolipin (1-18:0, 2-16:1, 3-16:1, 4-16:1) => monolysocardiolipin (2-16:1, 3-16:1, 4-16:1) + H+ + stearate  (mitochondrial membrane)
   Genes: CLD1

715. MLCL (1-18:0, 2-16:1, 4-16:1):PC (1-16:1, 2-16:1) acyltransferase, mitochondrial membrane (r_2749)
   phosphatidylcholine (1-16:1, 2-16:1) + monolysocardiolipin (1-18:0, 2-16:1, 4-16:1) <=> 1-acylglycerophosphocholine (16:1) + cardiolipin (1-18:0, 2-16:1, 3-16:1, 4-16:1)  (mitochondrial membrane)
   Genes: TAZ1

716. MLCL (1-18:0, 2-16:1, 4-16:1):PC (1-18:1, 2-16:1) acyltransferase, mitochondrial membrane (r_2751)
   phosphatidylcholine (1-18:1, 2-16:1) + monolysocardiolipin (1-18:0, 2-16:1, 4-16:1) <=> cardiolipin (1-18:0, 2-16:1, 3-16:1, 4-16:1) + 1-acylglycerophosphocholine (18:1)  (mitochondrial membrane)
   Genes: TAZ1

717. MLCL (1-18:0, 2-16:1, 4-16:1):PC (1-18:0, 2-16:1) acyltransferase, mitochondrial membrane (r_2750)
   phosphatidylcholine (1-18:0, 2-16:1) + monolysocardiolipin (1-18:0, 2-16:1, 4-16:1) <=> 1-acylglycerophosphocholine (18:0) + cardiolipin (1-18:0, 2-16:1, 3-16:1, 4-16:1)  (mitochondrial membrane)
   Genes: TAZ1

718. MLCL (2-18:1, 3-18:1, 4-16:1):PC (1-18:0, 2-18:1) acyltransferase, mitochondrial membrane (r_2698)
   phosphatidylcholine (1-18:0, 2-18:1) + monolysocardiolipin (2-18:1, 3-18:1, 4-16:1) <=> cardiolipin (1-18:1, 2-18:1, 3-18:1, 4-16:1) + 1-acylglycerophosphocholine (18:0)  (mitochondrial membrane)
   Genes: TAZ1

719. MLCL (2-18:1, 3-18:0, 4-16:1):PC (1-18:0, 2-18:1) acyltransferase, mitochondrial membrane (r_2690)
   phosphatidylcholine (1-18:0, 2-18:1) + monolysocardiolipin (2-18:1, 3-18:0, 4-16:1) <=> 1-acylglycerophosphocholine (18:0) + cardiolipin (1-18:1, 2-18:1, 3-18:0, 4-16:1)  (mitochondrial membrane)
   Genes: TAZ1

720. MLCL (2-18:1, 3-16:1, 4-16:1):PC (1-18:0, 2-18:1) acyltransferase, mitochondrial membrane (r_2682)
   phosphatidylcholine (1-18:0, 2-18:1) + monolysocardiolipin (2-18:1, 3-16:1, 4-16:1) <=> 1-acylglycerophosphocholine (18:0) + cardiolipin (1-18:1, 2-18:1, 3-16:1, 4-16:1)  (mitochondrial membrane)
   Genes: TAZ1

721. MLCL (2-18:1, 3-18:0, 4-16:1):PC (1-18:0, 2-16:1) acyltransferase, mitochondrial membrane (r_2686)
   phosphatidylcholine (1-18:0, 2-16:1) + monolysocardiolipin (2-18:1, 3-18:0, 4-16:1) <=> cardiolipin (1-16:1, 2-18:1, 3-18:0, 4-16:1) + 1-acylglycerophosphocholine (18:0)  (mitochondrial membrane)
   Genes: TAZ1

722. MLCL (2-18:1, 3-18:0, 4-16:1):PC (1-18:1, 2-16:1) acyltransferase, mitochondrial membrane (r_2687)
   phosphatidylcholine (1-18:1, 2-16:1) + monolysocardiolipin (2-18:1, 3-18:0, 4-16:1) <=> cardiolipin (1-16:1, 2-18:1, 3-18:0, 4-16:1) + 1-acylglycerophosphocholine (18:1)  (mitochondrial membrane)
   Genes: TAZ1

723. MLCL (2-18:1, 3-18:0, 4-16:1):PC (1-16:1, 2-16:1) acyltransferase, mitochondrial membrane (r_2685)
   phosphatidylcholine (1-16:1, 2-16:1) + monolysocardiolipin (2-18:1, 3-18:0, 4-16:1) <=> 1-acylglycerophosphocholine (16:1) + cardiolipin (1-16:1, 2-18:1, 3-18:0, 4-16:1)  (mitochondrial membrane)
   Genes: TAZ1

724. MLCL (2-18:1, 3-18:0, 4-16:1):PC (1-16:0, 2-16:1) acyltransferase, mitochondrial membrane (r_2684)
   phosphatidylcholine (1-16:0, 2-16:1) + monolysocardiolipin (2-18:1, 3-18:0, 4-16:1) <=> cardiolipin (1-16:1, 2-18:1, 3-18:0, 4-16:1) + 1-acylglycerophosphocholine (16:0)  (mitochondrial membrane)
   Genes: TAZ1

725. CL (1-16:1, 2-18:1, 3-18:0, 4-16:1) phospholipase (3-position), mitochondrial membrane (r_2618)
   H2O + cardiolipin (1-16:1, 2-18:1, 3-18:0, 4-16:1) => H+ + monolysocardiolipin (1-16:1, 2-18:1, 4-16:1) + stearate  (mitochondrial membrane)
   Genes: CLD1

726. MLCL (2-18:1, 3-18:0, 4-16:1):PC (1-16:0, 2-18:1) acyltransferase, mitochondrial membrane (r_2688)
   phosphatidylcholine (1-16:0, 2-18:1) + monolysocardiolipin (2-18:1, 3-18:0, 4-16:1) <=> 1-acylglycerophosphocholine (16:0) + cardiolipin (1-18:1, 2-18:1, 3-18:0, 4-16:1)  (mitochondrial membrane)
   Genes: TAZ1

727. MLCL (2-16:1, 3-16:1, 4-18:1):PC (1-16:0, 2-16:1) acyltransferase, mitochondrial membrane (r_2660)
   monolysocardiolipin (2-16:1, 3-16:1, 4-18:1) + phosphatidylcholine (1-16:0, 2-16:1) <=> cardiolipin (1-16:1, 2-16:1, 3-16:1, 4-18:1) + 1-acylglycerophosphocholine (16:0)  (mitochondrial membrane)
   Genes: TAZ1

728. MLCL (2-16:1, 3-16:1, 4-18:1):PC (1-16:1, 2-16:1) acyltransferase, mitochondrial membrane (r_2661)
   phosphatidylcholine (1-16:1, 2-16:1) + monolysocardiolipin (2-16:1, 3-16:1, 4-18:1) <=> 1-acylglycerophosphocholine (16:1) + cardiolipin (1-16:1, 2-16:1, 3-16:1, 4-18:1)  (mitochondrial membrane)
   Genes: TAZ1

729. MLCL (2-16:1, 3-16:1, 4-18:1):PC (1-18:1, 2-16:1) acyltransferase, mitochondrial membrane (r_2663)
   phosphatidylcholine (1-18:1, 2-16:1) + monolysocardiolipin (2-16:1, 3-16:1, 4-18:1) <=> 1-acylglycerophosphocholine (18:1) + cardiolipin (1-16:1, 2-16:1, 3-16:1, 4-18:1)  (mitochondrial membrane)
   Genes: TAZ1

730. MLCL (2-16:1, 3-16:1, 4-18:1):PC (1-18:0, 2-16:1) acyltransferase, mitochondrial membrane (r_2662)
   monolysocardiolipin (2-16:1, 3-16:1, 4-18:1) + phosphatidylcholine (1-18:0, 2-16:1) <=> cardiolipin (1-16:1, 2-16:1, 3-16:1, 4-18:1) + 1-acylglycerophosphocholine (18:0)  (mitochondrial membrane)
   Genes: TAZ1

731. MLCL (1-16:1, 2-16:1, 4-18:1):PC (1-18:0, 2-16:1) acyltransferase, mitochondrial membrane (r_2742)
   monolysocardiolipin (1-16:1, 2-16:1, 4-18:1) + phosphatidylcholine (1-18:0, 2-16:1) <=> cardiolipin (1-16:1, 2-16:1, 3-16:1, 4-18:1) + 1-acylglycerophosphocholine (18:0)  (mitochondrial membrane)
   Genes: TAZ1

732. MLCL (1-16:1, 2-16:1, 4-18:1):PC (1-18:1, 2-16:1) acyltransferase, mitochondrial membrane (r_2743)
   monolysocardiolipin (1-16:1, 2-16:1, 4-18:1) + phosphatidylcholine (1-18:1, 2-16:1) <=> 1-acylglycerophosphocholine (18:1) + cardiolipin (1-16:1, 2-16:1, 3-16:1, 4-18:1)  (mitochondrial membrane)
   Genes: TAZ1

733. MLCL (1-16:1, 2-16:1, 4-18:1):PC (1-16:1, 2-16:1) acyltransferase, mitochondrial membrane (r_2741)
   monolysocardiolipin (1-16:1, 2-16:1, 4-18:1) + phosphatidylcholine (1-16:1, 2-16:1) <=> cardiolipin (1-16:1, 2-16:1, 3-16:1, 4-18:1) + 1-acylglycerophosphocholine (16:1)  (mitochondrial membrane)
   Genes: TAZ1

734. MLCL (1-16:1, 2-16:1, 4-18:1):PC (1-16:0, 2-16:1) acyltransferase, mitochondrial membrane (r_2740)
   monolysocardiolipin (1-16:1, 2-16:1, 4-18:1) + phosphatidylcholine (1-16:0, 2-16:1) <=> cardiolipin (1-16:1, 2-16:1, 3-16:1, 4-18:1) + 1-acylglycerophosphocholine (16:0)  (mitochondrial membrane)
   Genes: TAZ1

735. MLCL (2-18:1, 3-16:0, 4-16:1):PC (1-16:0, 2-16:1) acyltransferase, mitochondrial membrane (r_2668)
   monolysocardiolipin (2-18:1, 3-16:0, 4-16:1) + phosphatidylcholine (1-16:0, 2-16:1) <=> cardiolipin (1-16:1, 2-18:1, 3-16:0, 4-16:1) + 1-acylglycerophosphocholine (16:0)  (mitochondrial membrane)
   Genes: TAZ1

736. MLCL (2-18:1, 3-16:0, 4-16:1):PC (1-16:1, 2-16:1) acyltransferase, mitochondrial membrane (r_2669)
   phosphatidylcholine (1-16:1, 2-16:1) + monolysocardiolipin (2-18:1, 3-16:0, 4-16:1) <=> 1-acylglycerophosphocholine (16:1) + cardiolipin (1-16:1, 2-18:1, 3-16:0, 4-16:1)  (mitochondrial membrane)
   Genes: TAZ1

737. CL (1-16:1, 2-18:1, 3-16:0, 4-16:1) phospholipase (3-position), mitochondrial membrane (r_2617)
   H2O + cardiolipin (1-16:1, 2-18:1, 3-16:0, 4-16:1) => monolysocardiolipin (1-16:1, 2-18:1, 4-16:1) + H+ + palmitate  (mitochondrial membrane)
   Genes: CLD1

738. MLCL (2-18:1, 3-16:0, 4-16:1):PC (1-18:0, 2-16:1) acyltransferase, mitochondrial membrane (r_2670)
   monolysocardiolipin (2-18:1, 3-16:0, 4-16:1) + phosphatidylcholine (1-18:0, 2-16:1) <=> cardiolipin (1-16:1, 2-18:1, 3-16:0, 4-16:1) + 1-acylglycerophosphocholine (18:0)  (mitochondrial membrane)
   Genes: TAZ1

739. MLCL (2-18:1, 3-16:0, 4-16:1):PC (1-18:1, 2-16:1) acyltransferase, mitochondrial membrane (r_2671)
   monolysocardiolipin (2-18:1, 3-16:0, 4-16:1) + phosphatidylcholine (1-18:1, 2-16:1) <=> cardiolipin (1-16:1, 2-18:1, 3-16:0, 4-16:1) + 1-acylglycerophosphocholine (18:1)  (mitochondrial membrane)
   Genes: TAZ1

740. lysoPC acyltransferase (1-18:1, 2-16:1), mitochondrial membrane (r_2818)
   palmitoleoyl-CoA + 1-acylglycerophosphocholine (18:1) => coenzyme A + phosphatidylcholine (1-18:1, 2-16:1)  (mitochondrial membrane)

741. MLCL (2-16:1, 3-16:0, 4-18:1):PC (1-18:1, 2-16:1) acyltransferase, mitochondrial membrane (r_2655)
   phosphatidylcholine (1-18:1, 2-16:1) + monolysocardiolipin (2-16:1, 3-16:0, 4-18:1) <=> cardiolipin (1-16:1, 2-16:1, 3-16:0, 4-18:1) + 1-acylglycerophosphocholine (18:1)  (mitochondrial membrane)
   Genes: TAZ1

742. MLCL (2-16:1, 3-16:0, 4-18:1):PC (1-16:0, 2-16:1) acyltransferase, mitochondrial membrane (r_2652)
   phosphatidylcholine (1-16:0, 2-16:1) + monolysocardiolipin (2-16:1, 3-16:0, 4-18:1) <=> 1-acylglycerophosphocholine (16:0) + cardiolipin (1-16:1, 2-16:1, 3-16:0, 4-18:1)  (mitochondrial membrane)
   Genes: TAZ1

743. MLCL (2-16:1, 3-16:0, 4-18:1):PC (1-16:1, 2-16:1) acyltransferase, mitochondrial membrane (r_2653)
   phosphatidylcholine (1-16:1, 2-16:1) + monolysocardiolipin (2-16:1, 3-16:0, 4-18:1) <=> 1-acylglycerophosphocholine (16:1) + cardiolipin (1-16:1, 2-16:1, 3-16:0, 4-18:1)  (mitochondrial membrane)
   Genes: TAZ1

744. MLCL (2-16:1, 3-16:0, 4-18:1):PC (1-18:0, 2-16:1) acyltransferase, mitochondrial membrane (r_2654)
   phosphatidylcholine (1-18:0, 2-16:1) + monolysocardiolipin (2-16:1, 3-16:0, 4-18:1) <=> 1-acylglycerophosphocholine (18:0) + cardiolipin (1-16:1, 2-16:1, 3-16:0, 4-18:1)  (mitochondrial membrane)
   Genes: TAZ1

745. CL (1-16:1, 2-16:1, 3-16:0, 4-18:1) phospholipase (3-position), mitochondrial membrane (r_2607)
   H2O + cardiolipin (1-16:1, 2-16:1, 3-16:0, 4-18:1) => monolysocardiolipin (1-16:1, 2-16:1, 4-18:1) + H+ + palmitate  (mitochondrial membrane)
   Genes: CLD1

746. MLCL (1-16:1, 2-16:1, 4-18:1):PC (1-18:0, 2-18:1) acyltransferase, mitochondrial membrane (r_2746)
   monolysocardiolipin (1-16:1, 2-16:1, 4-18:1) + phosphatidylcholine (1-18:0, 2-18:1) <=> 1-acylglycerophosphocholine (18:0) + cardiolipin (1-16:1, 2-16:1, 3-18:1, 4-18:1)  (mitochondrial membrane)
   Genes: TAZ1

747. MLCL (2-16:1, 3-16:0, 4-18:1):PC (1-18:0, 2-18:1) acyltransferase, mitochondrial membrane (r_2658)
   phosphatidylcholine (1-18:0, 2-18:1) + monolysocardiolipin (2-16:1, 3-16:0, 4-18:1) <=> cardiolipin (1-18:1, 2-16:1, 3-16:0, 4-18:1) + 1-acylglycerophosphocholine (18:0)  (mitochondrial membrane)
   Genes: TAZ1

748. CL (1-18:1, 2-16:1, 3-16:0, 4-18:1) phospholipase (3-position), mitochondrial membrane (r_2613)
   cardiolipin (1-18:1, 2-16:1, 3-16:0, 4-18:1) + H2O => monolysocardiolipin (1-18:1, 2-16:1, 4-18:1) + palmitate + H+  (mitochondrial membrane)
   Genes: CLD1

749. MLCL (1-18:1, 2-16:1, 4-18:1):PC (1-16:1, 2-18:1) acyltransferase, mitochondrial membrane (r_2777)
   monolysocardiolipin (1-18:1, 2-16:1, 4-18:1) + phosphatidylcholine (1-16:1, 2-18:1) <=> cardiolipin (1-18:1, 2-16:1, 3-18:1, 4-18:1) + 1-acylglycerophosphocholine (16:1)  (mitochondrial membrane)
   Genes: TAZ1

750. MLCL (2-18:1, 3-16:0, 4-16:1):PC (1-16:1, 2-18:1) acyltransferase, mitochondrial membrane (r_2673)
   monolysocardiolipin (2-18:1, 3-16:0, 4-16:1) + phosphatidylcholine (1-16:1, 2-18:1) <=> 1-acylglycerophosphocholine (16:1) + cardiolipin (1-18:1, 2-18:1, 3-16:0, 4-16:1)  (mitochondrial membrane)
   Genes: TAZ1

751. MLCL (2-18:1, 3-18:0, 4-16:1):PC (1-16:1, 2-18:1) acyltransferase, mitochondrial membrane (r_2689)
   phosphatidylcholine (1-16:1, 2-18:1) + monolysocardiolipin (2-18:1, 3-18:0, 4-16:1) <=> 1-acylglycerophosphocholine (16:1) + cardiolipin (1-18:1, 2-18:1, 3-18:0, 4-16:1)  (mitochondrial membrane)
   Genes: TAZ1

752. MLCL (2-18:1, 3-16:1, 4-16:1):PC (1-16:1, 2-18:1) acyltransferase, mitochondrial membrane (r_2681)
   monolysocardiolipin (2-18:1, 3-16:1, 4-16:1) + phosphatidylcholine (1-16:1, 2-18:1) <=> 1-acylglycerophosphocholine (16:1) + cardiolipin (1-18:1, 2-18:1, 3-16:1, 4-16:1)  (mitochondrial membrane)
   Genes: TAZ1

753. MLCL (1-16:0, 2-18:1, 4-16:1):PC (1-16:1, 2-18:1) acyltransferase, mitochondrial membrane (r_2785)
   monolysocardiolipin (1-16:0, 2-18:1, 4-16:1) + phosphatidylcholine (1-16:1, 2-18:1) <=> cardiolipin (1-16:0, 2-18:1, 3-18:1, 4-16:1) + 1-acylglycerophosphocholine (16:1)  (mitochondrial membrane)
   Genes: TAZ1

754. CL (1-16:0, 2-18:1, 3-18:1, 4-16:1) phospholipase (1-position), mitochondrial membrane (r_2599)
   cardiolipin (1-16:0, 2-18:1, 3-18:1, 4-16:1) + H2O => H+ + palmitate + monolysocardiolipin (2-18:1, 3-18:1, 4-16:1)  (mitochondrial membrane)
   Genes: CLD1

755. MLCL (2-18:1, 3-18:1, 4-16:1):PC (1-18:1, 2-18:1) acyltransferase, mitochondrial membrane (r_2699)
   phosphatidylcholine (1-18:1, 2-18:1) + monolysocardiolipin (2-18:1, 3-18:1, 4-16:1) <=> cardiolipin (1-18:1, 2-18:1, 3-18:1, 4-16:1) + 1-acylglycerophosphocholine (18:1)  (mitochondrial membrane)
   Genes: TAZ1

756. lysoPC acyltransferase (1-18:1, 2-18:1), mitochondrial membrane (r_2819)
   oleoyl-CoA + 1-acylglycerophosphocholine (18:1) => phosphatidylcholine (1-18:1, 2-18:1) + coenzyme A  (mitochondrial membrane)

757. MLCL (1-16:1, 2-18:1, 4-18:1):PC (1-18:1, 2-18:1) acyltransferase, mitochondrial membrane (r_2811)
   phosphatidylcholine (1-18:1, 2-18:1) + monolysocardiolipin (1-16:1, 2-18:1, 4-18:1) <=> cardiolipin (1-16:1, 2-18:1, 3-18:1, 4-18:1) + 1-acylglycerophosphocholine (18:1)  (mitochondrial membrane)
   Genes: TAZ1

758. MLCL (1-16:0, 2-16:1, 4-18:1):PC (1-18:1, 2-18:1) acyltransferase, mitochondrial membrane (r_2731)
   phosphatidylcholine (1-18:1, 2-18:1) + monolysocardiolipin (1-16:0, 2-16:1, 4-18:1) <=> 1-acylglycerophosphocholine (18:1) + cardiolipin (1-16:0, 2-16:1, 3-18:1, 4-18:1)  (mitochondrial membrane)
   Genes: TAZ1

759. MLCL (2-18:1, 3-16:0, 4-18:1):PC (1-18:1, 2-18:1) acyltransferase, mitochondrial membrane (r_2707)
   phosphatidylcholine (1-18:1, 2-18:1) + monolysocardiolipin (2-18:1, 3-16:0, 4-18:1) <=> cardiolipin (1-18:1, 2-18:1, 3-16:0, 4-18:1) + 1-acylglycerophosphocholine (18:1)  (mitochondrial membrane)
   Genes: TAZ1

760. MLCL (2-18:1, 3-18:0, 4-16:1):PC (1-18:1, 2-18:1) acyltransferase, mitochondrial membrane (r_2691)
   phosphatidylcholine (1-18:1, 2-18:1) + monolysocardiolipin (2-18:1, 3-18:0, 4-16:1) <=> cardiolipin (1-18:1, 2-18:1, 3-18:0, 4-16:1) + 1-acylglycerophosphocholine (18:1)  (mitochondrial membrane)
   Genes: TAZ1

761. MLCL (2-18:1, 3-16:1, 4-16:1):PC (1-18:1, 2-18:1) acyltransferase, mitochondrial membrane (r_2683)
   phosphatidylcholine (1-18:1, 2-18:1) + monolysocardiolipin (2-18:1, 3-16:1, 4-16:1) <=> 1-acylglycerophosphocholine (18:1) + cardiolipin (1-18:1, 2-18:1, 3-16:1, 4-16:1)  (mitochondrial membrane)
   Genes: TAZ1

762. MLCL (2-16:1, 3-16:0, 4-18:1):PC (1-18:1, 2-18:1) acyltransferase, mitochondrial membrane (r_2659)
   phosphatidylcholine (1-18:1, 2-18:1) + monolysocardiolipin (2-16:1, 3-16:0, 4-18:1) <=> cardiolipin (1-18:1, 2-16:1, 3-16:0, 4-18:1) + 1-acylglycerophosphocholine (18:1)  (mitochondrial membrane)
   Genes: TAZ1

763. MLCL (2-16:1, 3-16:0, 4-18:1):PC (1-16:0, 2-18:1) acyltransferase, mitochondrial membrane (r_2656)
   phosphatidylcholine (1-16:0, 2-18:1) + monolysocardiolipin (2-16:1, 3-16:0, 4-18:1) <=> 1-acylglycerophosphocholine (16:0) + cardiolipin (1-18:1, 2-16:1, 3-16:0, 4-18:1)  (mitochondrial membrane)
   Genes: TAZ1